Carbon fixation in photosynthetic organisms - Mycoplasmoides gallisepticum WI01_2001.043-13-2P
KEGG pathway mgw00710
Organism: Mycoplasmoides gallisepticum WI01_2001.043-13-2P (Prokaryotes > Bacteria > Mycoplasmatota > Mycoplasmoides)
Derived from the reference map by orthology, which does not show that the pathway is active here.
Class: Metabolism > Energy metabolism

## Reductive pentose phosphate cycle (Calvin cycle) (module M00165, partly present)
(1) CO2 + D-Ribulose 1,5-bisphosphate => 3-Phospho-D-glycerate. Reaction R00024. No gene is listed for this step.
(2) 3-Phospho-D-glycerate => 3-Phospho-D-glyceroyl phosphate. ATP + 3-Phospho-D-glycerate <=> ADP + 3-Phospho-D-glyceroyl phosphate (R01512, EC 2.7.2.3). Catalysed by phosphoglycerate kinase: pgk (HFMG01WIA_2308).
(3) 3-Phospho-D-glyceroyl phosphate => D-Glyceraldehyde 3-phosphate. D-Glyceraldehyde 3-phosphate + Orthophosphate + NAD+ <=> 3-Phospho-D-glyceroyl phosphate + NADH + H+ (R01061, EC 1.2.1.12). Catalysed by glyceraldehyde 3-phosphate dehydrogenase (phosphorylating): HFMG01WIA_4241, gapd (HFMG01WIA_2303).
(4) D-Glyceraldehyde 3-phosphate <=> Glycerone phosphate (R01015, EC 5.3.1.1). Catalysed by triosephosphate isomerase (TIM): tpiA (HFMG01WIA_4362).
(5) D-Glyceraldehyde 3-phosphate + Glycerone phosphate => D-Fructose 1,6-bisphosphate. D-Fructose 1,6-bisphosphate <=> Glycerone phosphate + D-Glyceraldehyde 3-phosphate (R01068, EC 4.1.2.13). Catalysed by fructose-bisphosphate aldolase, class II: fba (HFMG01WIA_4955).
(6) D-Fructose 1,6-bisphosphate => D-Fructose 6-phosphate. Reaction R00762. No gene is listed for this step.
(7) D-Fructose 6-phosphate + D-Glyceraldehyde 3-phosphate <=> D-Erythrose 4-phosphate + D-Xylulose 5-phosphate (R01067, EC 2.2.1.1). Catalysed by transketolase: tktA_1 (HFMG01WIA_0202), tktA_2 (HFMG01WIA_4301).
(8) D-Erythrose 4-phosphate + Glycerone phosphate => Sedoheptulose 1,7-bisphosphate. Sedoheptulose 1,7-bisphosphate <=> Glycerone phosphate + D-Erythrose 4-phosphate (R01829, EC 4.1.2.13). Catalysed by fructose-bisphosphate aldolase, class II: fba.
(9) From the product of step 7: D-Erythrose 4-phosphate + D-Fructose 6-phosphate => Sedoheptulose 7-phosphate + D-Glyceraldehyde 3-phosphate. Reaction R08575. No gene is listed for this step.
(10) From the product of step 8: Sedoheptulose 1,7-bisphosphate => Sedoheptulose 7-phosphate. Reaction R01845. No gene is listed for this step.
(11) Sedoheptulose 7-phosphate + D-Glyceraldehyde 3-phosphate <=> D-Ribose 5-phosphate + D-Xylulose 5-phosphate (R01641, EC 2.2.1.1). Catalysed by transketolase: tktA_1, tktA_2.
(12) D-Ribose 5-phosphate <=> D-Ribulose 5-phosphate (R01056, EC 5.3.1.6). Catalysed by ribose 5-phosphate isomerase B: rpiB (HFMG01WIA_1049).
(13) From the product of step 11: D-Xylulose 5-phosphate => D-Ribulose 5-phosphate. D-Ribulose 5-phosphate <=> D-Xylulose 5-phosphate (R01529, EC 5.1.3.1). Catalysed by ribulose-phosphate 3-epimerase: rpe (HFMG01WIA_4798).
(14) D-Ribulose 5-phosphate => D-Ribulose 1,5-bisphosphate. Reaction R01523. No gene is listed for this step.
